Phospholipid Biosynthesis CL(15:1(9Z)/23:1(9Z)/15:1(9Z)/23:1(9Z)) (PW755183)

Organism: Escherichia coli
Category: Metabolic

Summary
Phospholipids are membrane components in E. coli. The major phospholipids of E. coli are phosphatidylethanolamine, phosphatidylglycerol and cardiolipin. All phospholipids contain sn-glycerol-3-phosphate esterified with fatty acids at the sn-1 and sn-2 positions. The reaction starts from a glycerone phosphate (dihydroxyacetone phosphate) produced in glycolysis. The glycerone phosphate is transformed to a sn-glycerol 3-phosphate (glycerol 3 phosphate) by NADPH driven glycerol-3-phosphate dehydrogenase. Sn-glycerol 3-phosphate is transformed to a 1-acyl-sn-glycerol 3-phosphate(1-oleyl-2-lyso-phosphatidate , 1-palmitoylglycerol 3-phosphate , 1-stearoyl-sn-glycerol 3-phosphate). This can be achieve by a sn-glycerol-3-phosphate 1-0-acyltransferase that interacts either with a long-chain acyl-CoA or with an acyl-[acp]. The 1-acyl-sn-glycerol 3-phosphate is transformed into a 1,2-diacyl-sn-glycerol 3-phosphate through a 1-acylglycerol-3-phosphate O-acyltransferase. This compound is then converted into a CPD-diacylglycerol through a CTP (phosphatidate cytididyltransferase. CPD-diacylglycerol can be transformed either to a L-1-phosphatidylserine or a L-1-phosphatidylglycerol-phosphate through a phosphatidylserine synthase or a phosphatidylglycerophosphate synthase respectively. The L-1-phosphatidylserine transforms into L-1-phosphatidylethanolamine through a phosphatidylserine decarboxylase, o the other hand L-1-phosphatidylglycerol-phosphate gets transformed into a L-1-phosphatidyl-glycerol through a phosphatidylglycerophosphatase. These 2 products combines produce a cardiolipin and a ethanolamine. The L-1 phosphatidyl-glycerol can also interact with cardiolipin synthase resulting in a glycerol and a cardiolipin.

Proteins
Glycerol-3-phosphate dehydrogenase [NAD(P)+] (gpsA, P0A6S7); Glycerol-3-phosphate acyltransferase (plsB, P0A7A7); 1-acyl-sn-glycerol-3-phosphate acyltransferase (plsC, P26647); Phosphatidate cytidylyltransferase (cdsA, P0ABG1); CDP-diacylglycerol--serine O-phosphatidyltransferase (pssA, P23830); Phosphatidylserine decarboxylase proenzyme (psd, P0A8K1); CDP-diacylglycerol--glycerol-3-phosphate 3-phosphatidyltransferase (pgsA, P0ABF8); Phosphatidylglycerophosphatase B (pgpB, P0A924); Phosphatidylglycerophosphatase A (pgpA, P18200); Cardiolipin synthase C (clsC, P75919)

Metabolites
Carbon dioxide; CDP-DG(15:1(9Z)/23:1(9Z)); Coenzyme A; Cytidine monophosphate; Cytidine triphosphate; DG(15:1(9Z)/23:1(9Z)/0:0); Dihydroxyacetone phosphate; Ethanolamine; Glycerol 3-phosphate; Hydrogen Ion; L-Serine; LysoPA(15:1(9Z)/0:0); NADP; NADPH; PG(15:1(9Z)/23:1(9Z)); PGP(15:1(9Z)/23:1(9Z)); Phosphate; Pyrophosphate; Water

Reactions among these elements
1. Dihydroxyacetone phosphate + Hydrogen Ion + NADPH => NADP + Glycerol 3-phosphate; enzyme: glycerol-3-phosphate dehydrogenase (aerobic) (gpsA)

References
PMID 26443744